Pyrimidine synthesis in Klebsiella oxytoca KCTC 1686
Subsystem of AGORA2 Klebsiella oxytoca KCTC 1686, a genome-scale metabolic model of Klebsiella oxytoca KCTC 1686, version 2.01. It holds 24 reactions and 20 genes.
Reactions are grouped by the subsystem they have in other AGORA2 strains.

reaction | equation | compartment | EC | gene rule | PMID
Carbamoyl-Phosphate Synthase (Glutamine-Hydrolysing) | 2 ATP + L-glutamine + H2O + Bicarbonate → 2 ADP + Carbamoyl phosphate + L-glutamate + 2 H+ + phosphate | cytoplasm | 6.3.5.5 | 1006551.4.peg.2142 or 1006551.4.peg.2143 | -
aspartate carbamoyltransferase | L-aspartate + Carbamoyl phosphate → N-Carbamoyl-L-aspartate + H+ + phosphate | cytoplasm | 2.1.3.2 | 1006551.4.peg.1874 | -
Dihydroorotase | (S)-dihydroorotate + H2O ⇌ N-Carbamoyl-L-aspartate + H+ | cytoplasm | 3.5.2.3 | 1006551.4.peg.3453 | -
CTP Synthase (Glutamine) | ATP + L-glutamine + H2O + UTP → ADP + CTP + L-glutamate + 2 H+ + phosphate | cytoplasm | 6.3.4.2 | 1006551.4.peg.231 or 1006551.4.peg.3284 | -
dihydoorotic acid dehydrogenase (quinone8) | (S)-dihydroorotate + Ubiquinone-8 → Orotate + Ubiquinol-8 | cytoplasm | 1.3.5.2 | 1006551.4.peg.3233 | -
Orotidine-5-phosphate pyrophosphate phosphoribosyltransferase | Orotate + 5-Phospho-alpha-D-ribose 1-diphosphate → Orotidine 5-phosphate + Diphosphate | cytoplasm | 2.4.2.10 | 1006551.4.peg.1197 | -
Orotidine-5-Phosphate Decarboxylase | H+ + Orotidine 5-phosphate → CO2 + UMP | cytoplasm | 4.1.1.23 | 1006551.4.peg.3692 | -
dihydroorotic acid (menaquinone-8) | (S)-dihydroorotate + Menaquinone 8 → Menaquinol 8 + Orotate | cytoplasm | 1.3.5.2 | 1006551.4.peg.3233 | -
thymidine kinase GTPThymidine | GTP + Thymidine → dTMP + GDP + H+ | cytoplasm | 2.7.1.21 | - | -
Uridine Kinase (ATP:Uridine) | ATP + Uridine → ADP + H+ + UMP | cytoplasm | 2.7.1.213, 2.7.1.48 | g.23273.CDS.5155 or g.23273.CDS.681 | -
cytidine kinase (dCTP:Cytidine) | Cytidine + dCTP → CMP + dCDP + H+ | cytoplasm | 2.7.1.48 | g.23273.CDS.5155 or g.23273.CDS.681 | -
cytidine kinase (dUTP:Cytidine) | Cytidine + dUTP → CMP + dUDP + H+ | cytoplasm | 2.7.1.48 | g.23273.CDS.5155 or g.23273.CDS.681 | -
cytidine kinase (dATP:Cytidine) | Cytidine + dATP → CMP + dADP + H+ | cytoplasm | 2.7.1.48 | g.23273.CDS.5155 or g.23273.CDS.681 | -
cytidine kinase (dGTP:Cytidine) | Cytidine + dGTP → CMP + dGDP + H+ | cytoplasm | 2.7.1.48 | g.23273.CDS.5155 or g.23273.CDS.681 | -
cytidine kinase (dTTP:Cytidine) | Cytidine + dTTP → CMP + dTDP + H+ | cytoplasm | 2.7.1.48 | g.23273.CDS.5155 or g.23273.CDS.681 | -
uridine kinase (GTP:Uridine) | GTP + Uridine → GDP + H+ + UMP | cytoplasm | 2.7.1.48 | g.23273.CDS.5155 or g.23273.CDS.681 | -
uridine kinase (ITP:Uridine) | ITP(3-) + Uridine → H+ + IDP(3-) + UMP | cytoplasm | 2.7.1.48 | g.23273.CDS.5155 or g.23273.CDS.681 | -
uridine kinase (UTP:Uridine) | Uridine + UTP → H+ + UDP + UMP | cytoplasm | 2.7.1.48 | g.23273.CDS.5155 or g.23273.CDS.681 | -
uridine kinase (dCTP:Uridine) | dCTP + Uridine → dCDP + H+ + UMP | cytoplasm | 2.7.1.48 | g.23273.CDS.5155 or g.23273.CDS.681 | -
uridine kinase (dUTP:Uridine) | dUTP + Uridine → dUDP + H+ + UMP | cytoplasm | 2.7.1.48 | g.23273.CDS.5155 or g.23273.CDS.681 | -
uridine kinase (dATP:Uridine) | dATP + Uridine → dADP + H+ + UMP | cytoplasm | 2.7.1.48 | g.23273.CDS.5155 or g.23273.CDS.681 | -
uridine kinase (dGTP:Uridine) | dGTP + Uridine → dGDP + H+ + UMP | cytoplasm | 2.7.1.48 | g.23273.CDS.5155 or g.23273.CDS.681 | -
uridine kinase (dTTP:Uridine) | dTTP + Uridine → dTDP + H+ + UMP | cytoplasm | 2.7.1.48 | g.23273.CDS.5155 or g.23273.CDS.681 | -
yUMP synthetase | alpha-D-Ribose 5-phosphate + uracil ⇌ H2O + Pseudouridine 5-phosphate | cytoplasm | 4.2.1.70 | (g.23273.CDS.5520 and g.23273.CDS.451) or (g.23273.CDS.3314 and (g.23273.CDS.2642 or g.23273.CDS.4108) and g.23273.CDS.921 and g.23273.CDS.3025 and g.23273.CDS.3747 and g.23273.CDS.5192) | -

Genes: 1006551.4.peg.1874, 1006551.4.peg.2142, 1006551.4.peg.2143, 1006551.4.peg.231, 1006551.4.peg.3284, 1006551.4.peg.3233, 1006551.4.peg.3453, 1006551.4.peg.3692, 1006551.4.peg.1197, g.23273.CDS.5155, g.23273.CDS.681, g.23273.CDS.5520, g.23273.CDS.451, g.23273.CDS.3314, g.23273.CDS.2642, g.23273.CDS.4108, g.23273.CDS.921, g.23273.CDS.3025, g.23273.CDS.3747, g.23273.CDS.5192